Transport, periplasmatic in Escherichia coli EPECa14 (part 3 of 5)
Subsystem of AGORA2 Escherichia coli EPECa14, a genome-scale metabolic model of Escherichia coli EPECa14, version 2.01. It holds 1150 reactions.

452. Dihydroxyvoriconazole Glucuronide diffusion extracellular to periplasm
   Dihydroxyvoriconazole Glucuronide [extracellular space] <=> Dihydroxyvoriconazole Glucuronide [periplasm]

453. Glucuronate transport in via proton symport Dihydroxyvoriconazole Glucuronide, periplasmatic
   Dihydroxyvoriconazole Glucuronide [periplasm] + H+ [periplasm] => Dihydroxyvoriconazole Glucuronide [cytosol] + H+ [cytosol]

454. beta-glucuronidase reaction product export Dihydroxyvoriconazole, periplasmatic
   Dihydroxyvoriconazole [cytosol] => Dihydroxyvoriconazole [periplasm]

455. Dihydroxyvoriconazole diffusion extracellular to periplasm
   Dihydroxyvoriconazole [extracellular space] <=> Dihydroxyvoriconazole [periplasm]

456. 2-deoxy-D-ribose diffusion extracellular to periplasm
   2-deoxy-D-ribose [extracellular space] <=> 2-deoxy-D-ribose [periplasm]

457. Deoxyribose transport via ABC system, periplasmatic
   ATP [cytosol] + 2-deoxy-D-ribose [periplasm] + H2O [cytosol] => ADP [cytosol] + 2-deoxy-D-ribose [cytosol] + H+ [cytosol] + phosphate [cytosol]

458. Deoxyuridine diffusion extracellular to periplasm
   Deoxyuridine [extracellular space] <=> Deoxyuridine [periplasm]

459. deoxyuridine transport in via proton symport, periplasmatic
   Deoxyuridine [periplasm] + H+ [periplasm] => Deoxyuridine [cytosol] + H+ [cytosol]

460. Dextrorphan O-Glucuronide diffusion extracellular to periplasm
   Dextrorphan O-Glucuronide [extracellular space] <=> Dextrorphan O-Glucuronide [periplasm]

461. Glucuronate transport in via proton symport Dextrorphan O-Glucuronide, periplasmatic
   Dextrorphan O-Glucuronide [periplasm] + H+ [periplasm] => Dextrorphan O-Glucuronide [cytosol] + H+ [cytosol]

462. beta-glucuronidase reaction product export Dextrorphan, periplasmatic
   Dextrorphan [cytosol] => Dextrorphan [periplasm]

463. Dextrorphan diffusion extracellular to periplasm
   Dextrorphan [extracellular space] <=> Dextrorphan [periplasm]

464. Efavirenz Glucuronide diffusion extracellular to periplasm
   Efavirenz Glucuronide [extracellular space] <=> Efavirenz Glucuronide [periplasm]

465. Glucuronate transport in via proton symport Efavirenz Glucuronide, periplasmatic
   Efavirenz Glucuronide [periplasm] + H+ [periplasm] => Efavirenz Glucuronide [cytosol] + H+ [cytosol]

466. beta-glucuronidase reaction product export Efavirenz, periplasmatic
   Efavirenz [cytosol] => Efavirenz [periplasm]

467. Efavirenz diffusion extracellular to periplasm
   Efavirenz [extracellular space] <=> Efavirenz [periplasm]

468. Eltrombopag Glucuronide (M2) diffusion extracellular to periplasm
   Eltrombopag Glucuronide (M2) [extracellular space] <=> Eltrombopag Glucuronide (M2) [periplasm]

469. Glucuronate transport in via proton symport Eltrombopag Glucuronide (M2), periplasmatic
   Eltrombopag Glucuronide (M2) [periplasm] + H+ [periplasm] => Eltrombopag Glucuronide (M2) [cytosol] + H+ [cytosol]

470. Eltrombopag M3 (Glucuronide Conjugate) diffusion extracellular to periplasm
   Eltrombopag M3 (Glucuronide Conjugate) [extracellular space] <=> Eltrombopag M3 (Glucuronide Conjugate) [periplasm]

471. Glucuronate transport in via proton symport Eltrombopag M3 (Glucuronide Conjugate), periplasmatic
   Eltrombopag M3 (Glucuronide Conjugate) [periplasm] + H+ [periplasm] => Eltrombopag M3 (Glucuronide Conjugate) [cytosol] + H+ [cytosol]

472. Eltrombopag M4 (Glucuronide Conjugate) diffusion extracellular to periplasm
   Eltrombopag M4 (Glucuronide Conjugate) [extracellular space] <=> Eltrombopag M4 (Glucuronide Conjugate) [periplasm]

473. Glucuronate transport in via proton symport Eltrombopag M4 (Glucuronide Conjugate), periplasmatic
   Eltrombopag M4 (Glucuronide Conjugate) [periplasm] + H+ [periplasm] => Eltrombopag M4 (Glucuronide Conjugate) [cytosol] + H+ [cytosol]

474. beta-glucuronidase reaction product export Eltrombopag, periplasmatic
   Eltrombopag [cytosol] => Eltrombopag [periplasm]

475. Eltrombopag diffusion extracellular to periplasm
   Eltrombopag [extracellular space] <=> Eltrombopag [periplasm]

476. 17beta-estradiol 3-glucosiduronic acid diffusion extracellular to periplasm
   17beta-estradiol 3-glucosiduronic acid [extracellular space] <=> 17beta-estradiol 3-glucosiduronic acid [periplasm]

477. Glucuronate transport in via proton symport estradiol-17-glucuronide, periplasmatic
   17beta-estradiol 3-glucosiduronic acid [periplasm] + H+ [periplasm] => 17beta-estradiol 3-glucosiduronic acid [cytosol] + H+ [cytosol]

478. beta-glucuronidase reaction product export estradiol, periplasmatic
   Estradiol c [cytosol] => Estradiol c [periplasm]

479. estradiol diffusion extracellular to periplasm
   Estradiol c [extracellular space] <=> Estradiol c [periplasm]

480. 16-Glucuronide-estriol diffusion extracellular to periplasm
   16-Glucuronide-estriol [extracellular space] <=> 16-Glucuronide-estriol [periplasm]

481. Glucuronate transport in via proton symport estriol-16-glucuronide, periplasmatic
   16-Glucuronide-estriol [periplasm] + H+ [periplasm] => 16-Glucuronide-estriol [cytosol] + H+ [cytosol]

482. beta-glucuronidase reaction product export estriol, periplasmatic
   Estriol c [cytosol] => Estriol c [periplasm]

483. estriol diffusion extracellular to periplasm
   Estriol c [extracellular space] <=> Estriol c [periplasm]

484. estrone 3-glucosiduronic acid diffusion extracellular to periplasm
   estrone 3-glucosiduronic acid [extracellular space] <=> estrone 3-glucosiduronic acid [periplasm]

485. Glucuronate transport in via proton symport Estrone-3-glucuronide, periplasmatic
   estrone 3-glucosiduronic acid [periplasm] + H+ [periplasm] => estrone 3-glucosiduronic acid [cytosol] + H+ [cytosol]

486. estrone diffusion extracellular to periplasm
   Estrone cytosol [extracellular space] <=> Estrone cytosol [periplasm]

487. beta-glucuronidase reaction product export estrone, periplasmatic
   Estrone cytosol [cytosol] => Estrone cytosol [periplasm]

488. etha[c] diffusion extracellular to periplasm
   Ethanolamine [extracellular space] <=> Ethanolamine [periplasm]

489. Ethanolamine transport in via proton symport, periplasmatic
   Ethanolamine [periplasm] + H+ [periplasm] => Ethanolamine [cytosol] + H+ [cytosol]

490. ethanesulfonate diffusion extracellular to periplasm
   ethanesulfonate [extracellular space] <=> ethanesulfonate [periplasm]

491. ethanesulfonate transport via ABC system, periplasmatic
   ATP [cytosol] + ethanesulfonate [periplasm] + H2O [cytosol] => ADP [cytosol] + ethanesulfonate [cytosol] + H+ [cytosol] + phosphate [cytosol]

492. ethanol diffusion extracellular to periplasm
   Ethanol [extracellular space] <=> Ethanol [periplasm]

493. ethanol reversible transport via proton symport, periplasmatic
   Ethanol [periplasm] + H+ [periplasm] <=> Ethanol [cytosol] + H+ [cytosol]

494. Ezetimibe Glucuronide diffusion extracellular to periplasm
   Ezetimibe Glucuronide [extracellular space] <=> Ezetimibe Glucuronide [periplasm]

495. Glucuronate transport in via proton symport Ezetimibe Glucuronide, periplasmatic
   Ezetimibe Glucuronide [periplasm] + H+ [periplasm] => Ezetimibe Glucuronide [cytosol] + H+ [cytosol]

496. beta-glucuronidase reaction product export Ezetimibe, periplasmatic
   Ezetimibe [cytosol] => Ezetimibe [periplasm]

497. Ezetimibe diffusion extracellular to periplasm
   Ezetimibe [extracellular space] <=> Ezetimibe [periplasm]

498. formaldehyde diffusion extracellular to periplasm
   formaldehyde [extracellular space] <=> formaldehyde [periplasm]

499. Free Diffusion, periplasmatic
   formaldehyde [periplasm] <=> formaldehyde [cytosol]

500. 5-Fluorocytosine diffusion extracellular to periplasm
   5-Fluorocytosine [extracellular space] <=> 5-Fluorocytosine [periplasm]

501. 5-fluorocytosine transport via Faciliated Diffusion, periplasmatic
   5-Fluorocytosine [periplasm] <=> 5-Fluorocytosine [cytosol]

502. Fe2+ diffusion extracellular to periplasm
   Fe2+ [extracellular space] <=> Fe2+ [periplasm]

503. iron (II) transport via ABC system, periplasmatic
   ATP [cytosol] + Fe2+ [periplasm] + H2O [cytosol] => ADP [cytosol] + Fe2+ [cytosol] + H+ [cytosol] + phosphate [cytosol]

504. Fe3+ diffusion extracellular to periplasm
   Fe3+ [extracellular space] <=> Fe3+ [periplasm]

505. iron (III) transport via ABC system, periplasmatic, EC 3.6.3.30
   ATP [cytosol] + Fe3+ [periplasm] + H2O [cytosol] => ADP [cytosol] + Fe3+ [cytosol] + H+ [cytosol] + phosphate [cytosol]

506. iron III transport, periplasmatic
   Fe3+ [periplasm] => Fe3+ [cytosol]

507. Ferrichrome diffusion extracellular to periplasm
   Ferrichrome [extracellular space] <=> Ferrichrome [periplasm]

508. Ferrichrome transport via ABC module, periplasmatic, EC 3.6.3.34
   ATP [cytosol] + Ferrichrome [periplasm] + H2O [cytosol] => ADP [cytosol] + Ferrichrome [cytosol] + H+ [cytosol] + phosphate [cytosol]

509. Folate secretion, periplasmatic
   Folate [cytosol] => Folate [periplasm]

510. Folate diffusion extracellular to periplasm
   Folate [extracellular space] <=> Folate [periplasm]

511. Formate diffusion extracellular to periplasm
   Formate [extracellular space] <=> Formate [periplasm]

512. formate transport in via proton symport, periplasmatic
   Formate [periplasm] + H+ [periplasm] <=> Formate [cytosol] + H+ [cytosol]

513. D-Fructuronate diffusion extracellular to periplasm
   D-Fructuronate [extracellular space] <=> D-Fructuronate [periplasm]

514. D-fructuronate transport via proton symport, reversible, periplasmatic
   D-Fructuronate [periplasm] + H+ [periplasm] <=> D-Fructuronate [cytosol] + H+ [cytosol]

515. D-Fructose diffusion extracellular to periplasm
   D-Fructose [extracellular space] <=> D-Fructose [periplasm]

516. D-fructose transport via PEP:Pyr PTS, periplasmatic
   D-Fructose [periplasm] + Phosphoenolpyruvate [cytosol] => D-Fructose 1-phosphate [cytosol] + Pyruvate [cytosol]

517. L-Fucose 1-phosphate diffusion extracellular to periplasm
   L-Fucose 1-phosphate [extracellular space] <=> L-Fucose 1-phosphate [periplasm]

518. Fucose 1-phosphate transport via phosphate antiport, periplasmatic
   L-Fucose 1-phosphate [periplasm] + 2 phosphate [cytosol] <=> L-Fucose 1-phosphate [cytosol] + 2 phosphate [periplasm]

519. Fumarate diffusion extracellular to periplasm
   Fumarate [extracellular space] <=> Fumarate [periplasm]

520. Fumarate transport via proton symport (2 H), periplasmatic
   Fumarate [periplasm] + 2 H+ [periplasm] => Fumarate [cytosol] + 2 H+ [cytosol]

521. Fumarate transport via diffusion, periplasmatic
   Fumarate [cytosol] <=> Fumarate [periplasm]

522. fumarate irreversible transport via symport, periplasmatic
   Fumarate [periplasm] + H+ [periplasm] => Fumarate [cytosol] + H+ [cytosol]

523. fluvstatin-glucuronide diffusion extracellular to periplasm
   fluvstatin-glucuronide [extracellular space] <=> fluvstatin-glucuronide [periplasm]

524. Glucuronate transport in via proton symport fluvstatin-glucuronide, periplasmatic
   fluvstatin-glucuronide [periplasm] + H+ [periplasm] => fluvstatin-glucuronide [cytosol] + H+ [cytosol]

525. des-isopropyl-dihydro-fluvastatin-tetranor-glucuronide diffusion extracellular to periplasm
   des-isopropyl-dihydro-fluvastatin-tetranor-glucuronide [extracellular space] <=> des-isopropyl-dihydro-fluvastatin-tetranor-glucuronide [periplasm]

526. Glucuronate transport in via proton symport des-isopropyl-dihydro-fluvastatin-tetranor-glucuronide, periplasmatic
   des-isopropyl-dihydro-fluvastatin-tetranor-glucuronide [periplasm] + H+ [periplasm] => des-isopropyl-dihydro-fluvastatin-tetranor-glucuronide [cytosol] + H+ [cytosol]

527. beta-glucuronidase reaction product export des-isopropyl-dihydro-fluvastatin-tetranor, periplasmatic
   des-isopropyl-dihydro-fluvastatin-tetranor [cytosol] => des-isopropyl-dihydro-fluvastatin-tetranor [periplasm]

528. des-isopropyl-dihydro-fluvastatin-tetranor diffusion extracellular to periplasm
   des-isopropyl-dihydro-fluvastatin-tetranor [extracellular space] <=> des-isopropyl-dihydro-fluvastatin-tetranor [periplasm]

529. beta-glucuronidase reaction product export fluvastatin, periplasmatic
   fluvastatin [cytosol] => fluvastatin [periplasm]

530. fluvastatin diffusion extracellular to periplasm
   fluvastatin [extracellular space] <=> fluvastatin [periplasm]

531. D-Glucose 6-phosphate diffusion extracellular to periplasm
   D-Glucose 6-phosphate [extracellular space] <=> D-Glucose 6-phosphate [periplasm]

532. Glucose-6-phosphate transport via phosphate antiport, periplasmatic
   D-Glucose 6-phosphate [periplasm] + 2 phosphate [cytosol] => D-Glucose 6-phosphate [cytosol] + 2 phosphate [periplasm]

533. D-Galactonate diffusion extracellular to periplasm
   D-Galactonate [extracellular space] <=> D-Galactonate [periplasm]

534. D-galactonate transport via proton symport, reversible, periplasmatic
   D-Galactonate [periplasm] + H+ [periplasm] <=> D-Galactonate [cytosol] + H+ [cytosol]

535. D-Galactarate diffusion extracellular to periplasm
   D-Galactarate [extracellular space] <=> D-Galactarate [periplasm]

536. galactarate transport in via proton symport, periplasmatic
   D-Galactarate [periplasm] + H+ [periplasm] <=> D-Galactarate [cytosol] + H+ [cytosol]

537. galactitol diffusion extracellular to periplasm
   galactitol [extracellular space] <=> galactitol [periplasm]

538. Galactitol transport via PEP:Pyr PTS, periplasmatic
   galactitol [periplasm] + Phosphoenolpyruvate [cytosol] => Galactitol 1-phosphate [cytosol] + Pyruvate [cytosol]

539. galacturonate transport in via proton symport, periplasmatic
   D-Galacturonate [cytosol] + H+ [cytosol] <=> D-Galacturonate [periplasm] + H+ [periplasm]

540. D-Galacturonate diffusion extracellular to periplasm
   D-Galacturonate [extracellular space] <=> D-Galacturonate [periplasm]

541. D-Galactose diffusion extracellular to periplasm
   D-Galactose [extracellular space] <=> D-Galactose [periplasm]

542. D-galactose transport via ABC system, periplasmatic, EC 3.6.3.17
   ATP [cytosol] + D-Galactose [periplasm] + H2O [cytosol] => ADP [cytosol] + D-Galactose [cytosol] + H+ [cytosol] + phosphate [cytosol]

543. Galactose Transport (Uniport), periplasmatic
   D-Galactose [periplasm] <=> D-Galactose [cytosol]

544. D-Galactose Transport via Proton Symport, periplasmatic
   D-Galactose [periplasm] + 2 H+ [periplasm] => D-Galactose [cytosol] + 2 H+ [cytosol]

545. D-Glucosamine diffusion extracellular to periplasm
   D-Glucosamine [extracellular space] <=> D-Glucosamine [periplasm]

546. D-glucosamine transport via PEP:Pyr PTS, periplasmatic
   D-Glucosamine [periplasm] + Phosphoenolpyruvate [cytosol] => D-Glucosamine 6-phosphate [cytosol] + Pyruvate [cytosol]

547. gamma-butyrobetaine transport, periplasmatic
   gamma-butyrobetaine [cytosol] => gamma-butyrobetaine [periplasm]

548. Glycocholate diffusion extracellular to periplasm
   glycocholate [extracellular space] <=> glycocholate [periplasm]

549. glucuronide-conjugate of 3-methoxy-acetaminophen diffusion extracellular to periplasm
   glucuronide-conjugate of 3-methoxy-acetaminophen [extracellular space] <=> glucuronide-conjugate of 3-methoxy-acetaminophen [periplasm]

550. Glucuronate transport in via proton symport glucuronide-conjugate of 3-methoxy-acetaminophen, periplasmatic
   glucuronide-conjugate of 3-methoxy-acetaminophen [periplasm] + H+ [periplasm] => glucuronide-conjugate of 3-methoxy-acetaminophen [cytosol] + H+ [cytosol]

551. D-gluconate diffusion extracellular to periplasm
   D-gluconate [extracellular space] <=> D-gluconate [periplasm]

552. D-gluconate transport via proton symport, reversible, periplasmatic
   D-gluconate [periplasm] + H+ [periplasm] <=> D-gluconate [cytosol] + H+ [cytosol]

553. D-glucarate(2-) diffusion extracellular to periplasm
   D-glucarate(2-) [extracellular space] <=> D-glucarate(2-) [periplasm]

554. glucarate transport in via proton symport, periplasmatic
   D-glucarate(2-) [periplasm] + H+ [periplasm] <=> D-glucarate(2-) [cytosol] + H+ [cytosol]

555. D-glucuronate diffusion extracellular to periplasm
   D-glucuronate [extracellular space] <=> D-glucuronate [periplasm]

556. glucuronate transport in via proton symport, periplasmatic
   D-glucuronate [periplasm] + H+ [periplasm] <=> D-glucuronate [cytosol] + H+ [cytosol]

557. D-glucose diffusion extracellular to periplasm
   D-glucose [extracellular space] <=> D-glucose [periplasm]

558. D-glucose transport via ABC system, periplasmatic, EC 3.6.3.17
   ATP [cytosol] + D-glucose [periplasm] + H2O [cytosol] => ADP [cytosol] + D-glucose [cytosol] + H+ [cytosol] + phosphate [cytosol]

559. D-glucose transport via PEP:Pyr PTS, periplasmatic
   D-glucose [periplasm] + Phosphoenolpyruvate [cytosol] => D-Glucose 6-phosphate [cytosol] + Pyruvate [cytosol]

560. L-glutamine diffusion extracellular to periplasm
   L-glutamine [extracellular space] <=> L-glutamine [periplasm]

561. L-glutamine transport via ABC system, periplasmatic, EC 3.6.3.21
   ATP [cytosol] + L-glutamine [periplasm] + H2O [cytosol] => ADP [cytosol] + L-glutamine [cytosol] + H+ [cytosol] + phosphate [cytosol]

562. L-glutamine reversible transport via proton symport, periplasmatic
   L-glutamine [periplasm] + H+ [periplasm] <=> L-glutamine [cytosol] + H+ [cytosol]

563. Galantamine Glucuronide diffusion extracellular to periplasm
   Galantamine Glucuronide [extracellular space] <=> Galantamine Glucuronide [periplasm]

564. Glucuronate transport in via proton symport Galantamine Glucuronide, periplasmatic
   Galantamine Glucuronide [periplasm] + H+ [periplasm] => Galantamine Glucuronide [cytosol] + H+ [cytosol]

565. beta-glucuronidase reaction product export Galantamine, periplasmatic
   Galantamine [cytosol] => Galantamine [periplasm]

566. Galantamine diffusion extracellular to periplasm
   Galantamine [extracellular space] <=> Galantamine [periplasm]

567. L-glutamate diffusion extracellular to periplasm
   L-glutamate [extracellular space] <=> L-glutamate [periplasm]

568. L-glutamate transport via ABC system, periplasmatic, EC 3.6.3.21
   ATP [cytosol] + L-glutamate [periplasm] + H2O [cytosol] => ADP [cytosol] + L-glutamate [cytosol] + H+ [cytosol] + phosphate [cytosol]

569. L-glutamate transport in via proton symport, periplasmatic
   L-glutamate [periplasm] + H+ [periplasm] => L-glutamate [cytosol] + H+ [cytosol]

570. Major Facilitator (Mfs) Tcdb:2.A.18.6.3, periplasmatic
   L-glutamate [periplasm] + Sodium [periplasm] => L-glutamate [cytosol] + Sodium [cytosol]

571. Glycyl-L-asparagine diffusion extracellular to periplasm
   Glycyl-L-asparagine [extracellular space] <=> Glycyl-L-asparagine [periplasm]

572. Glycyl-L-asparagine transport via ABC system, periplasmatic
   ATP [cytosol] + Glycyl-L-asparagine [periplasm] + H2O [cytosol] => ADP [cytosol] + Glycyl-L-asparagine [cytosol] + H+ [cytosol] + phosphate [cytosol]

573. Glycyl-L-aspartate diffusion extracellular to periplasm
   Glycyl-L-aspartate [extracellular space] <=> Glycyl-L-aspartate [periplasm]

574. Glycyl-L-aspartate transport via ABC system, periplasmatic
   ATP [cytosol] + Glycyl-L-aspartate [periplasm] + H2O [cytosol] => ADP [cytosol] + Glycyl-L-aspartate [cytosol] + H+ [cytosol] + phosphate [cytosol]

575. glycine betaine diffusion extracellular to periplasm
   glycine betaine [extracellular space] <=> glycine betaine [periplasm]

576. Glycine betaine transport via ABC system, periplasmatic
   ATP [cytosol] + glycine betaine [periplasm] + H2O [cytosol] => ADP [cytosol] + glycine betaine [cytosol] + H+ [cytosol] + phosphate [cytosol]

577. Glycine betaine transport via proton symport, reversible, periplasmatic
   glycine betaine [periplasm] + H+ [periplasm] <=> glycine betaine [cytosol] + H+ [cytosol]

578. Glycerol 3-phosphate diffusion extracellular to periplasm
   Glycerol 3-phosphate [extracellular space] <=> Glycerol 3-phosphate [periplasm]

579. sn-Glycerol 3-phosphate transport via ABC system, periplasmatic, EC 3.6.3.20
   ATP [cytosol] + Glycerol 3-phosphate [periplasm] + H2O [cytosol] => ADP [cytosol] + Glycerol 3-phosphate [cytosol] + H+ [cytosol] + phosphate [cytosol]

580. glycerol-3-phosphate transport in via proton symport irreversible, periplasmatic
   Glycerol 3-phosphate [periplasm] + H+ [periplasm] => Glycerol 3-phosphate [cytosol] + H+ [cytosol]

581. Gly-Cys diffusion extracellular to periplasm
   Gly-Cys [extracellular space] <=> Gly-Cys [periplasm]

582. Gly-Cys ABC transporter, periplasmatic
   ATP [cytosol] + Gly-Cys [periplasm] + H2O [cytosol] => ADP [cytosol] + Gly-Cys [cytosol] + H+ [cytosol] + phosphate [cytosol]

583. Glycerol diffusion extracellular to periplasm
   Glycerol [extracellular space] <=> Glycerol [periplasm]

584. Glycerol Transport via Channel, periplasmatic
   Glycerol [cytosol] <=> Glycerol [periplasm]

585. Glycyl-L-glutamine diffusion extracellular to periplasm
   Glycyl-L-glutamine [extracellular space] <=> Glycyl-L-glutamine [periplasm]

586. Glycyl-L-glutamine transport via ABC system, periplasmatic
   ATP [cytosol] + Glycyl-L-glutamine [periplasm] + H2O [cytosol] => ADP [cytosol] + Glycyl-L-glutamine [cytosol] + H+ [cytosol] + phosphate [cytosol]

587. Glycyl-L-glutamate diffusion extracellular to periplasm
   Glycyl-L-glutamate [extracellular space] <=> Glycyl-L-glutamate [periplasm]

588. Glycyl-L-glutamate transport via ABC system, periplasmatic
   ATP [cytosol] + Glycyl-L-glutamate [periplasm] + H2O [cytosol] => ADP [cytosol] + Glycyl-L-glutamate [cytosol] + H+ [cytosol] + phosphate [cytosol]

589. Glycylleucine diffusion extracellular to periplasm
   Glycylleucine [extracellular space] <=> Glycylleucine [periplasm]

590. Transport of Glycylleucine by the Apical Pept1 Amino Acid Transporters, periplasmatic
   Glycylleucine [periplasm] + H+ [periplasm] => Glycylleucine [cytosol] + H+ [cytosol]

591. Glycyl-L-methionine diffusion extracellular to periplasm
   Glycyl-L-methionine [extracellular space] <=> Glycyl-L-methionine [periplasm]

592. Glycyl-L-methionine transport via ABC system, periplasmatic
   ATP [cytosol] + Glycyl-L-methionine [periplasm] + H2O [cytosol] => ADP [cytosol] + Glycyl-L-methionine [cytosol] + H+ [cytosol] + phosphate [cytosol]

593. Glycylphenylalanine diffusion extracellular to periplasm
   Glycylphenylalanine [extracellular space] <=> Glycylphenylalanine [periplasm]

594. Glycyl-L-phenylalanine transport via ABC system, periplasmatic
   ATP [cytosol] + Glycylphenylalanine [periplasm] + H2O [cytosol] => ADP [cytosol] + Glycylphenylalanine [cytosol] + H+ [cytosol] + phosphate [cytosol]

595. Glycylproline diffusion extracellular to periplasm
   Glycylproline [extracellular space] <=> Glycylproline [periplasm]

596. Glycyl-L-proline transport via ABC system, periplasmatic
   ATP [cytosol] + Glycylproline [periplasm] + H2O [cytosol] => ADP [cytosol] + Glycylproline [cytosol] + H+ [cytosol] + phosphate [cytosol]

597. Glycyl-L-tyrosine diffusion extracellular to periplasm
   Glycyl-L-tyrosine [extracellular space] <=> Glycyl-L-tyrosine [periplasm]

598. Glycyl-L-tyrosine transport via ABC system, periplasmatic
   ATP [cytosol] + Glycyl-L-tyrosine [periplasm] + H2O [cytosol] => ADP [cytosol] + Glycyl-L-tyrosine [cytosol] + H+ [cytosol] + phosphate [cytosol]

599. Glycine diffusion extracellular to periplasm
   Glycine [extracellular space] <=> Glycine [periplasm]

600. Glycine Reversible Transport via Proton Symport, periplasmatic
   Glycine [periplasm] + H+ [periplasm] <=> Glycine [cytosol] + H+ [cytosol]

601. Gemfibrozil 1-O-Beta-Glucuronide diffusion extracellular to periplasm
   Gemfibrozil 1-O-Beta-Glucuronide [extracellular space] <=> Gemfibrozil 1-O-Beta-Glucuronide [periplasm]

602. Glucuronate transport in via proton symport Gemfibrozil 1-O-Beta-Glucuronide, periplasmatic
   Gemfibrozil 1-O-Beta-Glucuronide [periplasm] + H+ [periplasm] => Gemfibrozil 1-O-Beta-Glucuronide [cytosol] + H+ [cytosol]

603. M3 Glucuronide diffusion extracellular to periplasm
   M3 Glucuronide [extracellular space] <=> M3 Glucuronide [periplasm]

604. Glucuronate transport in via proton symport M3 Glucuronide, periplasmatic
   M3 Glucuronide [periplasm] + H+ [periplasm] => M3 Glucuronide [cytosol] + H+ [cytosol]

605. beta-glucuronidase reaction product export Gemfibrozil M3 (Benzoic Acid Metabolite), periplasmatic
   Gemfibrozil M3 (Benzoic Acid Metabolite) [cytosol] => Gemfibrozil M3 (Benzoic Acid Metabolite) [periplasm]

606. Gemfibrozil M3 (Benzoic Acid Metabolite) diffusion extracellular to periplasm
   Gemfibrozil M3 (Benzoic Acid Metabolite) [extracellular space] <=> Gemfibrozil M3 (Benzoic Acid Metabolite) [periplasm]

607. M2 Glucuronide diffusion extracellular to periplasm
   M2 Glucuronide [extracellular space] <=> M2 Glucuronide [periplasm]

608. Glucuronate transport in via proton symport M2 Glucuronide, periplasmatic
   M2 Glucuronide [periplasm] + H+ [periplasm] => M2 Glucuronide [cytosol] + H+ [cytosol]

609. beta-glucuronidase reaction product export Gemfibrozil M2 (Benzyl Alcohol Metabolite), periplasmatic
   Gemfibrozil M2 (Benzyl Alcohol Metabolite) [cytosol] => Gemfibrozil M2 (Benzyl Alcohol Metabolite) [periplasm]

610. Gemfibrozil M2 (Benzyl Alcohol Metabolite) diffusion extracellular to periplasm
   Gemfibrozil M2 (Benzyl Alcohol Metabolite) [extracellular space] <=> Gemfibrozil M2 (Benzyl Alcohol Metabolite) [periplasm]

611. M1 Glucuronide diffusion extracellular to periplasm
   M1 Glucuronide [extracellular space] <=> M1 Glucuronide [periplasm]

612. Glucuronate transport in via proton symport M1 Glucuronide, periplasmatic
   M1 Glucuronide [periplasm] + H+ [periplasm] => M1 Glucuronide [cytosol] + H+ [cytosol]

613. beta-glucuronidase reaction product export Gemfibrozil M1 (4-Ring Hydroxylated Metabolite), periplasmatic
   Gemfibrozil M1 (4-Ring Hydroxylated Metabolite) [cytosol] => Gemfibrozil M1 (4-Ring Hydroxylated Metabolite) [periplasm]

614. Gemfibrozil M1 (4-Ring Hydroxylated Metabolite) diffusion extracellular to periplasm
   Gemfibrozil M1 (4-Ring Hydroxylated Metabolite) [extracellular space] <=> Gemfibrozil M1 (4-Ring Hydroxylated Metabolite) [periplasm]

615. beta-glucuronidase reaction product export Gemfibrozil, periplasmatic
   Gemfibrozil [cytosol] => Gemfibrozil [periplasm]

616. Gemfibrozil diffusion extracellular to periplasm
   Gemfibrozil [extracellular space] <=> Gemfibrozil [periplasm]

617. glucuronide-thiomethyl-acetaminophen conjugate diffusion extracellular to periplasm
   glucuronide-thiomethyl-acetaminophen conjugate [extracellular space] <=> glucuronide-thiomethyl-acetaminophen conjugate [periplasm]

618. Glucuronate transport in via proton symport glucuronide-thiomethyl-acetaminophen conjugate, periplasmatic
   glucuronide-thiomethyl-acetaminophen conjugate [periplasm] + H+ [periplasm] => glucuronide-thiomethyl-acetaminophen conjugate [cytosol] + H+ [cytosol]

619. Water diffusion extracellular to periplasm
   H2O [extracellular space] <=> H2O [periplasm]

620. H2O Transport via Diffusion, periplasmatic
   H2O [periplasm] <=> H2O [cytosol]

621. hydrogen transport, periplasmatic
   Hydrogen [cytosol] <=> Hydrogen [periplasm]

622. Hydrogen diffusion extracellular to periplasm
   Hydrogen [extracellular space] <=> Hydrogen [periplasm]

623. Hexadecanoate (n-C16:0) diffusion extracellular to periplasm
   Hexadecanoate (n-C16:0) [extracellular space] <=> Hexadecanoate (n-C16:0) [periplasm]

624. Hexadecanoate transport via proton symport, periplasmatic
   H+ [periplasm] + Hexadecanoate (n-C16:0) [periplasm] => H+ [cytosol] + Hexadecanoate (n-C16:0) [cytosol]

625. hexanesulfonate diffusion extracellular to periplasm
   hexanesulfonate [extracellular space] <=> hexanesulfonate [periplasm]

626. hexanesulfonate transport via ABC system, periplasmatic
   ATP [cytosol] + H2O [cytosol] + hexanesulfonate [periplasm] => ADP [cytosol] + H+ [cytosol] + hexanesulfonate [cytosol] + phosphate [cytosol]

627. Mercury (Hg+2) ABC transporter, periplasmatic
   ATP [cytosol] + H2O [cytosol] + Hg2+ [cytosol] => ADP [cytosol] + H+ [cytosol] + Hg2+ [periplasm] + phosphate [cytosol]

628. Hg2+ diffusion extracellular to periplasm
   Hg2+ [extracellular space] <=> Hg2+ [periplasm]

629. L-histidine diffusion extracellular to periplasm
   L-histidine [extracellular space] <=> L-histidine [periplasm]

630. Transport of L-Histidine by Y+ Transporter, periplasmatic
   L-histidine [cytosol] <=> L-histidine [periplasm]

631. L-histidine transport via ABC system, periplasmatic, EC 3.6.3.21
   ATP [cytosol] + H2O [cytosol] + L-histidine [periplasm] => ADP [cytosol] + H+ [cytosol] + L-histidine [cytosol] + phosphate [cytosol]

632. L histidine transport in via proton symport, periplasmatic
   H+ [periplasm] + L-histidine [periplasm] => H+ [cytosol] + L-histidine [cytosol]

633. Hesperetin 3,7-Diglucuronide diffusion extracellular to periplasm
   Hesperetin 3,7-Diglucuronide [extracellular space] <=> Hesperetin 3,7-Diglucuronide [periplasm]

634. Glucuronate transport in via proton symport Hesperetin 3 7-Diglucuronide, periplasmatic
   H+ [periplasm] + Hesperetin 3,7-Diglucuronide [periplasm] => H+ [cytosol] + Hesperetin 3,7-Diglucuronide [cytosol]

635. Hesperetin 3-O-Glucuronide 7-Sulfate diffusion extracellular to periplasm
   Hesperetin 3-O-Glucuronide 7-Sulfate [extracellular space] <=> Hesperetin 3-O-Glucuronide 7-Sulfate [periplasm]

636. Glucuronate transport in via proton symport Hesperetin 3-O-Glucuronide 7-Sulfate, periplasmatic
   H+ [periplasm] + Hesperetin 3-O-Glucuronide 7-Sulfate [periplasm] => H+ [cytosol] + Hesperetin 3-O-Glucuronide 7-Sulfate [cytosol]

637. Hesperetin 3-O-Glucuronide (Aglycone Of Hesperidin) diffusion extracellular to periplasm
   Hesperetin 3-O-Glucuronide (Aglycone Of Hesperidin) [extracellular space] <=> Hesperetin 3-O-Glucuronide (Aglycone Of Hesperidin) [periplasm]

638. Glucuronate transport in via proton symport Hesperetin 3-O-Glucuronide (Aglycone Of Hesperidin), periplasmatic
   H+ [periplasm] + Hesperetin 3-O-Glucuronide (Aglycone Of Hesperidin) [periplasm] => H+ [cytosol] + Hesperetin 3-O-Glucuronide (Aglycone Of Hesperidin) [cytosol]

639. beta-glucuronidase reaction product export Hesperetin 3-O-Glucuronide (Aglycone Of Hesperidin), periplasmatic
   Hesperetin 3-O-Glucuronide (Aglycone Of Hesperidin) [cytosol] => Hesperetin 3-O-Glucuronide (Aglycone Of Hesperidin) [periplasm]

640. beta-glucuronidase reaction product export Hesperetin 3-O-Sulfate, periplasmatic
   Hesperetin 3-O-Sulfate [cytosol] => Hesperetin 3-O-Sulfate [periplasm]

641. Hesperetin 3-O-Sulfate diffusion extracellular to periplasm
   Hesperetin 3-O-Sulfate [extracellular space] <=> Hesperetin 3-O-Sulfate [periplasm]

642. Hesperetin 7-O-Glucuronide 3-Sulfate diffusion extracellular to periplasm
   Hesperetin 7-O-Glucuronide 3-Sulfate [extracellular space] <=> Hesperetin 7-O-Glucuronide 3-Sulfate [periplasm]

643. Glucuronate transport in via proton symport Hesperetin 7-O-Glucuronide 3-Sulfate, periplasmatic
   H+ [periplasm] + Hesperetin 7-O-Glucuronide 3-Sulfate [periplasm] => H+ [cytosol] + Hesperetin 7-O-Glucuronide 3-Sulfate [cytosol]

644. Hesperetin 7-O-Glucuronide (Aglycone Of Hesperidin) diffusion extracellular to periplasm
   Hesperetin 7-O-Glucuronide (Aglycone Of Hesperidin) [extracellular space] <=> Hesperetin 7-O-Glucuronide (Aglycone Of Hesperidin) [periplasm]

645. Glucuronate transport in via proton symport Hesperetin 7-O-Glucuronide (Aglycone Of Hesperidin), periplasmatic
   H+ [periplasm] + Hesperetin 7-O-Glucuronide (Aglycone Of Hesperidin) [periplasm] => H+ [cytosol] + Hesperetin 7-O-Glucuronide (Aglycone Of Hesperidin) [cytosol]

646. beta-glucuronidase reaction product export Hesperetin 7-O-Glucuronide (Aglycone Of Hesperidin), periplasmatic
   Hesperetin 7-O-Glucuronide (Aglycone Of Hesperidin) [cytosol] => Hesperetin 7-O-Glucuronide (Aglycone Of Hesperidin) [periplasm]

647. beta-glucuronidase reaction product export Hesperetin 7-O-Sulfate, periplasmatic
   Hesperetin 7-O-Sulfate [cytosol] => Hesperetin 7-O-Sulfate [periplasm]

648. Hesperetin 7-O-Sulfate diffusion extracellular to periplasm
   Hesperetin 7-O-Sulfate [extracellular space] <=> Hesperetin 7-O-Sulfate [periplasm]

649. beta-glucuronidase reaction product export Hesperetin, periplasmatic
   Hesperetin [cytosol] => Hesperetin [periplasm]

650. Hesperetin diffusion extracellular to periplasm
   Hesperetin [extracellular space] <=> Hesperetin [periplasm]

651. Hypoxanthine diffusion extracellular to periplasm
   Hypoxanthine [extracellular space] <=> Hypoxanthine [periplasm]

652. Hypoxanthine transport irreversible, periplasmatic
   Hypoxanthine [periplasm] => Hypoxanthine [cytosol]

653. proton diffusion extracellular to periplasm
   H+ [extracellular space] <=> H+ [periplasm]

654. ibuprofen acyl glucuronide diffusion extracellular to periplasm
   ibuprofen acyl glucuronide [extracellular space] <=> ibuprofen acyl glucuronide [periplasm]

655. Glucuronate transport in via proton symport ibuprofen acyl glucuronide, periplasmatic
   H+ [periplasm] + ibuprofen acyl glucuronide [periplasm] => H+ [cytosol] + ibuprofen acyl glucuronide [cytosol]

656. beta-glucuronidase reaction product export ibuprofen-S, periplasmatic
   ibuprofen-S [cytosol] => ibuprofen-S [periplasm]

657. ibuprofen-S diffusion extracellular to periplasm
   ibuprofen-S [extracellular space] <=> ibuprofen-S [periplasm]

658. L-Idonate diffusion extracellular to periplasm
   L-Idonate [extracellular space] <=> L-Idonate [periplasm]

659. L-idonate transport via proton symport, reversible, periplasmatic, EC 3.6.3
   H+ [periplasm] + L-Idonate [periplasm] <=> H+ [cytosol] + L-Idonate [cytosol]

660. L-isoleucine diffusion extracellular to periplasm
   L-isoleucine [extracellular space] <=> L-isoleucine [periplasm]

661. L-isoleucine transport via ABC system, periplasmatic
   ATP [cytosol] + H2O [cytosol] + L-isoleucine [periplasm] => ADP [cytosol] + H+ [cytosol] + L-isoleucine [cytosol] + phosphate [cytosol]

662. L-isoleucine reversible transport via proton symport, periplasmatic
   H+ [periplasm] + L-isoleucine [periplasm] <=> H+ [cytosol] + L-isoleucine [cytosol]

663. Indomethacin Glucuronide diffusion extracellular to periplasm
   Indomethacin Glucuronide [extracellular space] <=> Indomethacin Glucuronide [periplasm]

664. Glucuronate transport in via proton symport Indomethacin Glucuronide, periplasmatic
   H+ [periplasm] + Indomethacin Glucuronide [periplasm] => H+ [cytosol] + Indomethacin Glucuronide [cytosol]

665. beta-glucuronidase reaction product export Indomethacin, periplasmatic
   Indomethacin [cytosol] => Indomethacin [periplasm]

666. Indomethacin diffusion extracellular to periplasm
   Indomethacin [extracellular space] <=> Indomethacin [periplasm]

667. indole-3-acetate diffusion extracellular to periplasm
   indole-3-acetate [extracellular space] <=> indole-3-acetate [periplasm]

668. Indole-3-acetate transport in via proton symport reversible, periplasmatic
   H+ [periplasm] + indole-3-acetate [periplasm] <=> H+ [cytosol] + indole-3-acetate [cytosol]

669. Indole diffusion extracellular to periplasm
   Indole [extracellular space] <=> Indole [periplasm]

670. Indole transport via proton symport, reversible, periplasmatic
   H+ [periplasm] + Indole [periplasm] <=> H+ [cytosol] + Indole [cytosol]

671. Inosine diffusion extracellular to periplasm
   Inosine [extracellular space] <=> Inosine [periplasm]

672. Inosine Transport in via Proton Symport, Reversible, periplasmatic
   H+ [periplasm] + Inosine [periplasm] <=> H+ [cytosol] + Inosine [cytosol]

673. Indanyl Glucuronide M1 diffusion extracellular to periplasm
   Indanyl Glucuronide M1 [extracellular space] <=> Indanyl Glucuronide M1 [periplasm]

674. Glucuronate transport in via proton symport Indanyl Glucuronide M1, periplasmatic
   H+ [periplasm] + Indanyl Glucuronide M1 [periplasm] => H+ [cytosol] + Indanyl Glucuronide M1 [cytosol]

675. beta-glucuronidase reaction product export Indinavir, periplasmatic
   Indinavir [cytosol] => Indinavir [periplasm]

676. Indinavir diffusion extracellular to periplasm
   Indinavir [extracellular space] <=> Indinavir [periplasm]

677. Isethionic acid diffusion extracellular to periplasm
   Isethionic acid [extracellular space] <=> Isethionic acid [periplasm]

678. isethionate transport via ABC system, periplasmatic
   ATP [cytosol] + H2O [cytosol] + Isethionic acid [periplasm] => ADP [cytosol] + H+ [cytosol] + Isethionic acid [cytosol] + phosphate [cytosol]

679. Isoniazid diffusion extracellular to periplasm
   Isoniazid [extracellular space] <=> Isoniazid [periplasm]

680. Isoniazid permease, periplasmatic
   Isoniazid [periplasm] <=> Isoniazid [cytosol]

681. Isosorbide 5-Mononitrate 2-Beta-D-Glucuronide diffusion extracellular to periplasm
   Isosorbide 5-Mononitrate 2-Beta-D-Glucuronide [extracellular space] <=> Isosorbide 5-Mononitrate 2-Beta-D-Glucuronide [periplasm]

682. Glucuronate transport in via proton symport Isosorbide 5-Mononitrate 2-Beta-D-Glucuronide, periplasmatic
   H+ [periplasm] + Isosorbide 5-Mononitrate 2-Beta-D-Glucuronide [periplasm] => H+ [cytosol] + Isosorbide 5-Mononitrate 2-Beta-D-Glucuronide [cytosol]

683. beta-glucuronidase reaction product export Isosorbide 5-Mononitrate, periplasmatic
   Isosorbide 5-Mononitrate [cytosol] => Isosorbide 5-Mononitrate [periplasm]

684. Isosorbide 5-Mononitrate  diffusion extracellular to periplasm
   Isosorbide 5-Mononitrate [extracellular space] <=> Isosorbide 5-Mononitrate [periplasm]

685. Ketoprofen Glucuronide diffusion extracellular to periplasm
   Ketoprofen Glucuronide [extracellular space] <=> Ketoprofen Glucuronide [periplasm]

686. Glucuronate transport in via proton symport Ketoprofen Glucuronide, periplasmatic
   H+ [periplasm] + Ketoprofen Glucuronide [periplasm] => H+ [cytosol] + Ketoprofen Glucuronide [cytosol]